Path2Models BMID000000142339: Peptidoglycan biosynthesis
Organism: Mycobacterium canettii CIPT 140070017
14 reactions and 10 genes.
The model assigns no subsystems; reactions are grouped by the KEGG pathway of their KEGG reaction, so a group may be only a fragment of its pathway. Arrows are two-way because the pipeline did not curate directions.

reaction | equation | compartment | EC | gene rule | PMID
MNXR5251_i: UDP-N-acetylmuramoyl-L-alanyl-D-glutamyl-meso-2,6-diaminoheptanedioate:D-alanyl-D-alanine ligase(ADP-forming) | H(+) + UDP-N-acetylmuramoyl-L-alanyl-D-glutamyl-6-carboxy-L-lysyl-D-alanyl-D-alanine + ADP + phosphate <-> UDP-N-acetylmuramoyl-L-alanyl-D-gamma-glutamyl-meso-2,6-diaminoheptanedioate(4-) + ATP + D-alanyl-D-alanine | intracellular | 6.3.2.10, 6.3.2.15 | BN45_50484 | -
MNXR614_i: D-alanine:D-alanine ligase (ADP-forming) | H(+) + D-alanyl-D-alanine + ADP + phosphate <-> 2 D-alanine zwitterion + ATP | intracellular | 6.3.2.4 | BN45_51395 | -
MNXR56012_i: UDP-N-acetylmuramoyl-L-alanyl-D-glutamyl-L-lysine:alanyl-D-alanine ligase (ADP-forming) | H(+) + ADP + UDP-N-acetyl-alpha-D-muramoyl-L-alanyl-gamma-D-glutamyl-L-lysyl-D-alanyl-D-alanine + phosphate <-> ATP + D-alanyl-D-alanine + UDP-N-acetylmuramoyl-L-alanyl-D-gamma-glutamyl-L-lysine(3-) | intracellular | 6.3.2.10 | BN45_50484 | -
MNXR5186_i: UDP-N-acetylmuramoyl-L-alanyl-D-glutamate:(L)-meso-2,6-diaminoheptanedioate gamma-ligase (ADP-forming) | H(+) + UDP-N-acetylmuramoyl-L-alanyl-D-gamma-glutamyl-meso-2,6-diaminoheptanedioate(4-) + ADP + phosphate <-> ATP + meso-2,6-diaminopimelic acid dizwitterion + UDP-N-acetylmuramoyl-L-alanyl-D-glutamate(4-) | intracellular | 6.3.2.13 | BN45_50485 | -
MNXR5205_i: UDP-N-acetylmuramoyl-L-alanine:D-glutamate ligase(ADP-forming) | H(+) + ADP + phosphate + UDP-N-acetylmuramoyl-L-alanyl-D-glutamate(4-) <-> UDP-N-acetylmuramoyl-L-alaninate(3-) + ATP + D-glutamate | intracellular | 6.3.2.9 | BN45_50482 | -
MNXR55986_i: UDP-N-acetylmuramate:L-alanine ligase (ADP-forming) | H(+) + UDP-N-acetylmuramoyl-L-alaninate(3-) + ADP + phosphate <-> ATP + L-alanine zwitterion + UDP-N-acetyl-alpha-D-muramate | intracellular | 6.3.2.8 | BN45_50478 | -
MNXR56251_i: UDP-N-acetylmuramate:NADP+ oxidoreductase | H(+) + NADH(2-) + UDP-N-acetyl-3-O-(1-carboxylatovinyl)-alpha-D-glucosamine <-> UDP-N-acetyl-alpha-D-muramate + NAD(+) | intracellular | 1.1.1.158 | BN45_10532 | -
MNXR55988_i: UDP-N-acetylmuramate:NADP+ oxidoreductase | H(+) + UDP-N-acetyl-3-O-(1-carboxylatovinyl)-alpha-D-glucosamine + NADPH <-> NADP(+) + UDP-N-acetyl-alpha-D-muramate | intracellular | 1.1.1.158 | BN45_10532 | -
MNXR56541_i: undecaprenyl-diphosphate phosphohydrolase | H2O + Undecaprenyl diphosphate <-> H(+) + ditrans,octacis-undecaprenyl phosphate + phosphate | intracellular | 3.6.1.27 | BN45_50457 | -
MNXR59903_i: UDPMurAc(oyl-L-Ala-D-gamma-Glu-L-Lys-D-Ala-D-Ala):undecaprenyl-phosphate phospho-N-acetylmuramoyl-pentapeptide-transferase | undecaprenyldiphosphonato-N-acetylmuramoyl-L-alanyl-D-gamma-glutamyl-L-lysyl-D-alanyl-D-alanine + UMP(2-) <-> UDP-N-acetyl-alpha-D-muramoyl-L-alanyl-gamma-D-glutamyl-L-lysyl-D-alanyl-D-alanine + ditrans,octacis-undecaprenyl phosphate | intracellular | 2.7.8.13 | BN45_50483 | -
MNXR36199_i: UDP-N-acetylmuramoyl-L-alanyl-gamma-D-glutamyl-meso-2,6-diaminopimeloyl-D-alanyl-D-alanine:undecaprenyl-phosphate phospho-N-acetylmuramoyl-pentapeptide-transferase | UDP-N-acetylmuramoyl-L-alanyl-D-glutamyl-6-carboxy-L-lysyl-D-alanyl-D-alanine + ditrans,octacis-undecaprenyl phosphate <-> N-acetylmuramoyl-L-alanyl-D-glutamyl-meso-2,6-diaminopimelyl-D-alanyl-D-alanine-diphosphoundecaprenol + UMP(2-) | intracellular | 2.7.8.13 | BN45_50483 | -
MNXR55985_i: UDP-N-acetyl-D-glucosamine:undecaprenyl-diphospho-N-acetylmuramoyl-L-alanyl-gamma-D-glutamyl-meso-2,6-diaminopimeloyl-D-alanyl-D-alanine 4-beta-N-acetylglucosaminlytransferase | H(+) + N-acetylmuramoyl-L-alanyl-D-glutamyl-meso-2,6-diaminopimelyl-D-alanyl-D-alanine-diphosphoundecaprenyl-N-acetylglucosamine + UDP <-> N-acetylmuramoyl-L-alanyl-D-glutamyl-meso-2,6-diaminopimelyl-D-alanyl-D-alanine-diphosphoundecaprenol + UDP-N-acetyl-alpha-D-glucosamine(2-) | intracellular | 2.4.1.227 | BN45_50479 | -
MNXR55980_i: Phosphoenolpyruvate:UDP-N-acetyl-D-glucosamine 1-carboxyvinyl-transferase | UDP-N-acetyl-alpha-D-glucosamine(2-) + phosphoenolpyruvate <-> UDP-N-acetyl-3-O-(1-carboxylatovinyl)-alpha-D-glucosamine + phosphate | intracellular | 2.5.1.7 | BN45_30387 | -
MNXR55984_i: UDP-N-acetyl-D-glucosamine:N-acetyl-alpha-D-muramyl(oyl-L-Ala-gamma-D-Glu-L-Lys-D-Ala-D-Ala)-diphosphoundecaprenol 4-beta-N-acetylglucosaminlytransferase | H(+) + undecaprenyldiphosphonato-N-acetyl-(N-acetylglucosaminyl)muramoyl-L-alanyl-gamma-D-glutamyl-L-lysyl-D-alanyl-D-alanine + UDP <-> undecaprenyldiphosphonato-N-acetylmuramoyl-L-alanyl-D-gamma-glutamyl-L-lysyl-D-alanyl-D-alanine + UDP-N-acetyl-alpha-D-glucosamine(2-) | intracellular | 2.4.1.227 | BN45_50479 | -

Genes: BN45_50484, BN45_50485, BN45_50478, BN45_50482, BN45_51395, BN45_30387, BN45_10532, BN45_50457, BN45_50479, BN45_50483